Phosphatidylethanolamine N-methyltransferase (PEMT, UniProt Q9UBM1) (part 14 of 14)

Organism: Homo sapiens

Reactions catalysed
S-Adenosylmethionine + PE-NMe2(24:1(15Z)/22:5(4Z,7Z,10Z,13Z,16Z)) => S-Adenosylhomocysteine + PC(24:1(15Z)/22:5(4Z,7Z,10Z,13Z,16Z))
S-Adenosylmethionine + PE(24:1(15Z)/22:5(7Z,10Z,13Z,16Z,19Z)) => S-Adenosylhomocysteine + PE-NMe(24:1(15Z)/22:5(7Z,10Z,13Z,16Z,19Z))
PE-NMe(24:1(15Z)/22:5(7Z,10Z,13Z,16Z,19Z)) + S-Adenosylmethionine => PE-NMe2(24:1(15Z)/22:5(7Z,10Z,13Z,16Z,19Z)) + S-Adenosylhomocysteine
S-Adenosylmethionine + PE-NMe2(24:1(15Z)/22:5(7Z,10Z,13Z,16Z,19Z)) => S-Adenosylhomocysteine + PC(24:1(15Z)/22:5(7Z,10Z,13Z,16Z,19Z))
S-Adenosylmethionine + PE(24:1(15Z)/22:6(4Z,7Z,10Z,13Z,16Z,19Z)) => S-Adenosylhomocysteine + PE-NMe(24:1(15Z)/22:6(4Z,7Z,10Z,13Z,16Z,19Z))
PE-NMe(24:1(15Z)/22:6(4Z,7Z,10Z,13Z,16Z,19Z)) + S-Adenosylmethionine => PE-NMe2(24:1(15Z)/22:6(4Z,7Z,10Z,13Z,16Z,19Z)) + S-Adenosylhomocysteine
S-Adenosylmethionine + PE-NMe2(24:1(15Z)/22:6(4Z,7Z,10Z,13Z,16Z,19Z)) => S-Adenosylhomocysteine + PC(24:1(15Z)/22:6(4Z,7Z,10Z,13Z,16Z,19Z))
S-Adenosylmethionine + PE(24:1(15Z)/24:0) => S-Adenosylhomocysteine + PE-NMe(24:1(15Z)/24:0)
PE-NMe(24:1(15Z)/24:0) + S-Adenosylmethionine => PE-NMe2(24:1(15Z)/24:0) + S-Adenosylhomocysteine
S-Adenosylmethionine + PE-NMe2(24:1(15Z)/24:0) => S-Adenosylhomocysteine + PC(24:1(15Z)/24:0)
S-Adenosylmethionine + PE(24:1(15Z)/24:1(15Z)) => S-Adenosylhomocysteine + PE-NMe(24:1(15Z)/24:1(15Z))
PE-NMe(24:1(15Z)/24:1(15Z)) + S-Adenosylmethionine => PE-NMe2(24:1(15Z)/24:1(15Z)) + S-Adenosylhomocysteine
S-Adenosylmethionine + PE-NMe2(24:1(15Z)/24:1(15Z)) => S-Adenosylhomocysteine + PC(24:1(15Z)/24:1(15Z))
S-Adenosylmethionine + PE(18:1(9Z)/24:1(15Z)) => S-Adenosylhomocysteine + PE-NMe(18:1(9Z)/24:1(15Z))
PE-NMe(18:1(9Z)/24:1(15Z)) + S-Adenosylmethionine => PE-NMe2(18:1(9Z)/24:1(15Z)) + S-Adenosylhomocysteine
S-Adenosylmethionine + PE-NMe2(18:1(9Z)/24:1(15Z)) => S-Adenosylhomocysteine + PC(18:1(9Z)/24:1(15Z))
S-Adenosylmethionine + PE(11D3/11D3) => S-Adenosylhomocysteine + PE-NMe(11D3/11D3)
PE-NMe(11D3/11D3) + S-Adenosylmethionine => PE-NMe2(11D3/11D3) + S-Adenosylhomocysteine
S-Adenosylmethionine + PE-NMe2(11D3/11D3) => S-Adenosylhomocysteine + PC(11D3/11D3)
S-Adenosylmethionine + PE(11D3/11D5) => S-Adenosylhomocysteine + PE-NMe(11D3/11D5)
PE-NMe(11D3/11D5) + S-Adenosylmethionine => PE-NMe2(11D3/11D5) + S-Adenosylhomocysteine
S-Adenosylmethionine + PE-NMe2(11D3/11D5) => S-Adenosylhomocysteine + PC(11D3/11D5)
S-Adenosylmethionine + PE(11D3/13D5) => S-Adenosylhomocysteine + PE-NMe(11D3/13D5)
PE-NMe(11D3/13D5) + S-Adenosylmethionine => PE-NMe2(11D3/13D5) + S-Adenosylhomocysteine
S-Adenosylmethionine + PE-NMe2(11D3/13D5) => S-Adenosylhomocysteine + PC(11D3/13D5)
S-Adenosylmethionine + PE(11D3/9D3) => S-Adenosylhomocysteine + PE-NMe(11D3/9D3)
PE-NMe(11D3/9D3) + S-Adenosylmethionine => PE-NMe2(11D3/9D3) + S-Adenosylhomocysteine
S-Adenosylmethionine + PE-NMe2(11D3/9D3) => S-Adenosylhomocysteine + PC(11D3/9D3)
S-Adenosylmethionine + PE(11D3/9D5) => S-Adenosylhomocysteine + PE-NMe(11D3/9D5)
PE-NMe(11D3/9D5) + S-Adenosylmethionine => PE-NMe2(11D3/9D5) + S-Adenosylhomocysteine
S-Adenosylmethionine + PE-NMe2(11D3/9D5) => S-Adenosylhomocysteine + PC(11D3/9D5)
S-Adenosylmethionine + PE(11D3/11M3) => S-Adenosylhomocysteine + PE-NMe(11D3/11M3)
PE-NMe(11D3/11M3) + S-Adenosylmethionine => PE-NMe2(11D3/11M3) + S-Adenosylhomocysteine
S-Adenosylmethionine + PE-NMe2(11D3/11M3) => S-Adenosylhomocysteine + PC(11D3/11M3)
S-Adenosylmethionine + PE(11D3/11M5) => S-Adenosylhomocysteine + PE-NMe(11D3/11M5)
PE-NMe(11D3/11M5) + S-Adenosylmethionine => PE-NMe2(11D3/11M5) + S-Adenosylhomocysteine
S-Adenosylmethionine + PE-NMe2(11D3/11M5) => S-Adenosylhomocysteine + PC(11D3/11M5)
S-Adenosylmethionine + PE(11D3/13M5) => S-Adenosylhomocysteine + PE-NMe(11D3/13M5)
PE-NMe(11D3/13M5) + S-Adenosylmethionine => PE-NMe2(11D3/13M5) + S-Adenosylhomocysteine
S-Adenosylmethionine + PE-NMe2(11D3/13M5) => S-Adenosylhomocysteine + PC(11D3/13M5)
S-Adenosylmethionine + PE(11D3/9M5) => S-Adenosylhomocysteine + PE-NMe(11D3/9M5)
PE-NMe(11D3/9M5) + S-Adenosylmethionine => PE-NMe2(11D3/9M5) + S-Adenosylhomocysteine
S-Adenosylmethionine + PE-NMe2(11D3/9M5) => S-Adenosylhomocysteine + PC(11D3/9M5)
S-Adenosylmethionine + PE(11D5/11D3) => S-Adenosylhomocysteine + PE-NMe(11D5/11D3)
PE-NMe(11D5/11D3) + S-Adenosylmethionine => PE-NMe2(11D5/11D3) + S-Adenosylhomocysteine
S-Adenosylmethionine + PE-NMe2(11D5/11D3) => S-Adenosylhomocysteine + PC(11D5/11D3)
S-Adenosylmethionine + PE(11D5/11D5) => S-Adenosylhomocysteine + PE-NMe(11D5/11D5)
PE-NMe(11D5/11D5) + S-Adenosylmethionine => PE-NMe2(11D5/11D5) + S-Adenosylhomocysteine
S-Adenosylmethionine + PE-NMe2(11D5/11D5) => S-Adenosylhomocysteine + PC(11D5/11D5)
S-Adenosylmethionine + PE(11D5/13D5) => S-Adenosylhomocysteine + PE-NMe(11D5/13D5)
PE-NMe(11D5/13D5) + S-Adenosylmethionine => PE-NMe2(11D5/13D5) + S-Adenosylhomocysteine
S-Adenosylmethionine + PE-NMe2(11D5/13D5) => S-Adenosylhomocysteine + PC(11D5/13D5)
S-Adenosylmethionine + PE(11D5/9D3) => S-Adenosylhomocysteine + PE-NMe(11D5/9D3)
PE-NMe(11D5/9D3) + S-Adenosylmethionine => PE-NMe2(11D5/9D3) + S-Adenosylhomocysteine
S-Adenosylmethionine + PE-NMe2(11D5/9D3) => S-Adenosylhomocysteine + PC(11D5/9D3)
S-Adenosylmethionine + PE(11D5/9D5) => S-Adenosylhomocysteine + PE-NMe(11D5/9D5)
PE-NMe(11D5/9D5) + S-Adenosylmethionine => PE-NMe2(11D5/9D5) + S-Adenosylhomocysteine
S-Adenosylmethionine + PE-NMe2(11D5/9D5) => S-Adenosylhomocysteine + PC(11D5/9D5)
S-Adenosylmethionine + PE(11D5/11M3) => S-Adenosylhomocysteine + PE-NMe(11D5/11M3)
PE-NMe(11D5/11M3) + S-Adenosylmethionine => PE-NMe2(11D5/11M3) + S-Adenosylhomocysteine
S-Adenosylmethionine + PE-NMe2(11D5/11M3) => S-Adenosylhomocysteine + PC(11D5/11M3)
S-Adenosylmethionine + PE(11D5/11M5) => S-Adenosylhomocysteine + PE-NMe(11D5/11M5)
PE-NMe(11D5/11M5) + S-Adenosylmethionine => PE-NMe2(11D5/11M5) + S-Adenosylhomocysteine
S-Adenosylmethionine + PE-NMe2(11D5/11M5) => S-Adenosylhomocysteine + PC(11D5/11M5)
S-Adenosylmethionine + PE(11D5/13M5) => S-Adenosylhomocysteine + PE-NMe(11D5/13M5)
PE-NMe(11D5/13M5) + S-Adenosylmethionine => PE-NMe2(11D5/13M5) + S-Adenosylhomocysteine
S-Adenosylmethionine + PE-NMe2(11D5/13M5) => S-Adenosylhomocysteine + PC(11D5/13M5)
S-Adenosylmethionine + PE(11D5/9M5) => S-Adenosylhomocysteine + PE-NMe(11D5/9M5)
PE-NMe(11D5/9M5) + S-Adenosylmethionine => PE-NMe2(11D5/9M5) + S-Adenosylhomocysteine
S-Adenosylmethionine + PE-NMe2(11D5/9M5) => S-Adenosylhomocysteine + PC(11D5/9M5)
S-Adenosylmethionine + PE(13D5/11D3) => S-Adenosylhomocysteine + PE-NMe(13D5/11D3)
PE-NMe(13D5/11D3) + S-Adenosylmethionine => PE-NMe2(13D5/11D3) + S-Adenosylhomocysteine
S-Adenosylmethionine + PE-NMe2(13D5/11D3) => S-Adenosylhomocysteine + PC(13D5/11D3)
S-Adenosylmethionine + PE(13D5/11D5) => S-Adenosylhomocysteine + PE-NMe(13D5/11D5)
PE-NMe(13D5/11D5) + S-Adenosylmethionine => PE-NMe2(13D5/11D5) + S-Adenosylhomocysteine
S-Adenosylmethionine + PE-NMe2(13D5/11D5) => S-Adenosylhomocysteine + PC(13D5/11D5)
S-Adenosylmethionine + PE(13D5/13D5) => S-Adenosylhomocysteine + PE-NMe(13D5/13D5)
PE-NMe(13D5/13D5) + S-Adenosylmethionine => PE-NMe2(13D5/13D5) + S-Adenosylhomocysteine
S-Adenosylmethionine + PE-NMe2(13D5/13D5) => S-Adenosylhomocysteine + PC(13D5/13D5)
S-Adenosylmethionine + PE(13D5/9D3) => S-Adenosylhomocysteine + PE-NMe(13D5/9D3)
PE-NMe(13D5/9D3) + S-Adenosylmethionine => PE-NMe2(13D5/9D3) + S-Adenosylhomocysteine
S-Adenosylmethionine + PE-NMe2(13D5/9D3) => S-Adenosylhomocysteine + PC(13D5/9D3)
S-Adenosylmethionine + PE(13D5/9D5) => S-Adenosylhomocysteine + PE-NMe(13D5/9D5)
PE-NMe(13D5/9D5) + S-Adenosylmethionine => PE-NMe2(13D5/9D5) + S-Adenosylhomocysteine
S-Adenosylmethionine + PE-NMe2(13D5/9D5) => S-Adenosylhomocysteine + PC(13D5/9D5)
S-Adenosylmethionine + PE(13D5/11M3) => S-Adenosylhomocysteine + PE-NMe(13D5/11M3)
PE-NMe(13D5/11M3) + S-Adenosylmethionine => PE-NMe2(13D5/11M3) + S-Adenosylhomocysteine
S-Adenosylmethionine + PE-NMe2(13D5/11M3) => S-Adenosylhomocysteine + PC(13D5/11M3)
S-Adenosylmethionine + PE(13D5/11M5) => S-Adenosylhomocysteine + PE-NMe(13D5/11M5)
PE-NMe(13D5/11M5) + S-Adenosylmethionine => PE-NMe2(13D5/11M5) + S-Adenosylhomocysteine
S-Adenosylmethionine + PE-NMe2(13D5/11M5) => S-Adenosylhomocysteine + PC(13D5/11M5)
S-Adenosylmethionine + PE(13D5/13M5) => S-Adenosylhomocysteine + PE-NMe(13D5/13M5)
PE-NMe(13D5/13M5) + S-Adenosylmethionine => PE-NMe2(13D5/13M5) + S-Adenosylhomocysteine
S-Adenosylmethionine + PE-NMe2(13D5/13M5) => S-Adenosylhomocysteine + PC(13D5/13M5)
S-Adenosylmethionine + PE(13D5/9M5) => S-Adenosylhomocysteine + PE-NMe(13D5/9M5)
PE-NMe(13D5/9M5) + S-Adenosylmethionine => PE-NMe2(13D5/9M5) + S-Adenosylhomocysteine
S-Adenosylmethionine + PE-NMe2(13D5/9M5) => S-Adenosylhomocysteine + PC(13D5/9M5)
S-Adenosylmethionine + PE(9D3/11D3) => S-Adenosylhomocysteine + PE-NMe(9D3/11D3)
PE-NMe(9D3/11D3) + S-Adenosylmethionine => PE-NMe2(9D3/11D3) + S-Adenosylhomocysteine
S-Adenosylmethionine + PE-NMe2(9D3/11D3) => S-Adenosylhomocysteine + PC(9D3/11D3)
S-Adenosylmethionine + PE(9D3/11D5) => S-Adenosylhomocysteine + PE-NMe(9D3/11D5)
PE-NMe(9D3/11D5) + S-Adenosylmethionine => PE-NMe2(9D3/11D5) + S-Adenosylhomocysteine
S-Adenosylmethionine + PE-NMe2(9D3/11D5) => S-Adenosylhomocysteine + PC(9D3/11D5)
S-Adenosylmethionine + PE(9D3/13D5) => S-Adenosylhomocysteine + PE-NMe(9D3/13D5)
PE-NMe(9D3/13D5) + S-Adenosylmethionine => PE-NMe2(9D3/13D5) + S-Adenosylhomocysteine
S-Adenosylmethionine + PE-NMe2(9D3/13D5) => S-Adenosylhomocysteine + PC(9D3/13D5)
S-Adenosylmethionine + PE(9D3/9D3) => S-Adenosylhomocysteine + PE-NMe(9D3/9D3)
PE-NMe(9D3/9D3) + S-Adenosylmethionine => PE-NMe2(9D3/9D3) + S-Adenosylhomocysteine
S-Adenosylmethionine + PE-NMe2(9D3/9D3) => S-Adenosylhomocysteine + PC(9D3/9D3)
S-Adenosylmethionine + PE(9D3/9D5) => S-Adenosylhomocysteine + PE-NMe(9D3/9D5)
PE-NMe(9D3/9D5) + S-Adenosylmethionine => PE-NMe2(9D3/9D5) + S-Adenosylhomocysteine
S-Adenosylmethionine + PE-NMe2(9D3/9D5) => S-Adenosylhomocysteine + PC(9D3/9D5)
S-Adenosylmethionine + PE(9D3/11M3) => S-Adenosylhomocysteine + PE-NMe(9D3/11M3)
PE-NMe(9D3/11M3) + S-Adenosylmethionine => PE-NMe2(9D3/11M3) + S-Adenosylhomocysteine
S-Adenosylmethionine + PE-NMe2(9D3/11M3) => S-Adenosylhomocysteine + PC(9D3/11M3)
S-Adenosylmethionine + PE(9D3/11M5) => S-Adenosylhomocysteine + PE-NMe(9D3/11M5)
PE-NMe(9D3/11M5) + S-Adenosylmethionine => PE-NMe2(9D3/11M5) + S-Adenosylhomocysteine
S-Adenosylmethionine + PE-NMe2(9D3/11M5) => S-Adenosylhomocysteine + PC(9D3/11M5)
S-Adenosylmethionine + PE(9D3/13M5) => S-Adenosylhomocysteine + PE-NMe(9D3/13M5)
PE-NMe(9D3/13M5) + S-Adenosylmethionine => PE-NMe2(9D3/13M5) + S-Adenosylhomocysteine
S-Adenosylmethionine + PE-NMe2(9D3/13M5) => S-Adenosylhomocysteine + PC(9D3/13M5)
S-Adenosylmethionine + PE(9D3/9M5) => S-Adenosylhomocysteine + PE-NMe(9D3/9M5)
PE-NMe(9D3/9M5) + S-Adenosylmethionine => PE-NMe2(9D3/9M5) + S-Adenosylhomocysteine
S-Adenosylmethionine + PE-NMe2(9D3/9M5) => S-Adenosylhomocysteine + PC(9D3/9M5)
S-Adenosylmethionine + PE(9D5/11D3) => S-Adenosylhomocysteine + PE-NMe(9D5/11D3)
PE-NMe(9D5/11D3) + S-Adenosylmethionine => PE-NMe2(9D5/11D3) + S-Adenosylhomocysteine
S-Adenosylmethionine + PE-NMe2(9D5/11D3) => S-Adenosylhomocysteine + PC(9D5/11D3)
S-Adenosylmethionine + PE(9D5/11D5) => S-Adenosylhomocysteine + PE-NMe(9D5/11D5)
PE-NMe(9D5/11D5) + S-Adenosylmethionine => PE-NMe2(9D5/11D5) + S-Adenosylhomocysteine
S-Adenosylmethionine + PE-NMe2(9D5/11D5) => S-Adenosylhomocysteine + PC(9D5/11D5)
S-Adenosylmethionine + PE(9D5/13D5) => S-Adenosylhomocysteine + PE-NMe(9D5/13D5)
PE-NMe(9D5/13D5) + S-Adenosylmethionine => PE-NMe2(9D5/13D5) + S-Adenosylhomocysteine
S-Adenosylmethionine + PE-NMe2(9D5/13D5) => S-Adenosylhomocysteine + PC(9D5/13D5)
S-Adenosylmethionine + PE(9D5/9D3) => S-Adenosylhomocysteine + PE-NMe(9D5/9D3)
PE-NMe(9D5/9D3) + S-Adenosylmethionine => PE-NMe2(9D5/9D3) + S-Adenosylhomocysteine
S-Adenosylmethionine + PE-NMe2(9D5/9D3) => S-Adenosylhomocysteine + PC(9D5/9D3)
S-Adenosylmethionine + PE(9D5/9D5) => S-Adenosylhomocysteine + PE-NMe(9D5/9D5)
PE-NMe(9D5/9D5) + S-Adenosylmethionine => PE-NMe2(9D5/9D5) + S-Adenosylhomocysteine
S-Adenosylmethionine + PE-NMe2(9D5/9D5) => S-Adenosylhomocysteine + PC(9D5/9D5)
S-Adenosylmethionine + PE(9D5/11M3) => S-Adenosylhomocysteine + PE-NMe(9D5/11M3)
PE-NMe(9D5/11M3) + S-Adenosylmethionine => PE-NMe2(9D5/11M3) + S-Adenosylhomocysteine
S-Adenosylmethionine + PE-NMe2(9D5/11M3) => S-Adenosylhomocysteine + PC(9D5/11M3)
S-Adenosylmethionine + PE(9D5/11M5) => S-Adenosylhomocysteine + PE-NMe(9D5/11M5)
PE-NMe(9D5/11M5) + S-Adenosylmethionine => PE-NMe2(9D5/11M5) + S-Adenosylhomocysteine
S-Adenosylmethionine + PE-NMe2(9D5/11M5) => S-Adenosylhomocysteine + PC(9D5/11M5)
S-Adenosylmethionine + PE(9D5/13M5) => S-Adenosylhomocysteine + PE-NMe(9D5/13M5)
PE-NMe(9D5/13M5) + S-Adenosylmethionine => PE-NMe2(9D5/13M5) + S-Adenosylhomocysteine
S-Adenosylmethionine + PE-NMe2(9D5/13M5) => S-Adenosylhomocysteine + PC(9D5/13M5)
S-Adenosylmethionine + PE(9D5/9M5) => S-Adenosylhomocysteine + PE-NMe(9D5/9M5)
PE-NMe(9D5/9M5) + S-Adenosylmethionine => PE-NMe2(9D5/9M5) + S-Adenosylhomocysteine
S-Adenosylmethionine + PE-NMe2(9D5/9M5) => S-Adenosylhomocysteine + PC(9D5/9M5)
S-Adenosylmethionine + PE(11M3/11D3) => S-Adenosylhomocysteine + PE-NMe(11M3/11D3)
PE-NMe(11M3/11D3) + S-Adenosylmethionine => PE-NMe2(11M3/11D3) + S-Adenosylhomocysteine
S-Adenosylmethionine + PE-NMe2(11M3/11D3) => S-Adenosylhomocysteine + PC(11M3/11D3)
S-Adenosylmethionine + PE(11M3/11D5) => S-Adenosylhomocysteine + PE-NMe(11M3/11D5)
PE-NMe(11M3/11D5) + S-Adenosylmethionine => PE-NMe2(11M3/11D5) + S-Adenosylhomocysteine
S-Adenosylmethionine + PE-NMe2(11M3/11D5) => S-Adenosylhomocysteine + PC(11M3/11D5)
S-Adenosylmethionine + PE(11M3/13D5) => S-Adenosylhomocysteine + PE-NMe(11M3/13D5)
PE-NMe(11M3/13D5) + S-Adenosylmethionine => PE-NMe2(11M3/13D5) + S-Adenosylhomocysteine
S-Adenosylmethionine + PE-NMe2(11M3/13D5) => S-Adenosylhomocysteine + PC(11M3/13D5)
S-Adenosylmethionine + PE(11M3/9D3) => S-Adenosylhomocysteine + PE-NMe(11M3/9D3)
PE-NMe(11M3/9D3) + S-Adenosylmethionine => PE-NMe2(11M3/9D3) + S-Adenosylhomocysteine
S-Adenosylmethionine + PE-NMe2(11M3/9D3) => S-Adenosylhomocysteine + PC(11M3/9D3)
S-Adenosylmethionine + PE(11M3/9D5) => S-Adenosylhomocysteine + PE-NMe(11M3/9D5)
PE-NMe(11M3/9D5) + S-Adenosylmethionine => PE-NMe2(11M3/9D5) + S-Adenosylhomocysteine
S-Adenosylmethionine + PE-NMe2(11M3/9D5) => S-Adenosylhomocysteine + PC(11M3/9D5)
S-Adenosylmethionine + PE(11M3/11M3) => S-Adenosylhomocysteine + PE-NMe(11M3/11M3)
PE-NMe(11M3/11M3) + S-Adenosylmethionine => PE-NMe2(11M3/11M3) + S-Adenosylhomocysteine
S-Adenosylmethionine + PE-NMe2(11M3/11M3) => S-Adenosylhomocysteine + PC(11M3/11M3)
S-Adenosylmethionine + PE(11M3/11M5) => S-Adenosylhomocysteine + PE-NMe(11M3/11M5)
PE-NMe(11M3/11M5) + S-Adenosylmethionine => PE-NMe2(11M3/11M5) + S-Adenosylhomocysteine
S-Adenosylmethionine + PE-NMe2(11M3/11M5) => S-Adenosylhomocysteine + PC(11M3/11M5)
S-Adenosylmethionine + PE(11M3/13M5) => S-Adenosylhomocysteine + PE-NMe(11M3/13M5)
PE-NMe(11M3/13M5) + S-Adenosylmethionine => PE-NMe2(11M3/13M5) + S-Adenosylhomocysteine
S-Adenosylmethionine + PE-NMe2(11M3/13M5) => S-Adenosylhomocysteine + PC(11M3/13M5)
S-Adenosylmethionine + PE(11M3/9M5) => S-Adenosylhomocysteine + PE-NMe(11M3/9M5)
PE-NMe(11M3/9M5) + S-Adenosylmethionine => PE-NMe2(11M3/9M5) + S-Adenosylhomocysteine
S-Adenosylmethionine + PE-NMe2(11M3/9M5) => S-Adenosylhomocysteine + PC(11M3/9M5)
S-Adenosylmethionine + PE(11M5/11D3) => S-Adenosylhomocysteine + PE-NMe(11M5/11D3)
PE-NMe(11M5/11D3) + S-Adenosylmethionine => PE-NMe2(11M5/11D3) + S-Adenosylhomocysteine
S-Adenosylmethionine + PE-NMe2(11M5/11D3) => S-Adenosylhomocysteine + PC(11M5/11D3)
S-Adenosylmethionine + PE(11M5/11D5) => S-Adenosylhomocysteine + PE-NMe(11M5/11D5)
PE-NMe(11M5/11D5) + S-Adenosylmethionine => PE-NMe2(11M5/11D5) + S-Adenosylhomocysteine
S-Adenosylmethionine + PE-NMe2(11M5/11D5) => S-Adenosylhomocysteine + PC(11M5/11D5)
S-Adenosylmethionine + PE(11M5/13D5) => S-Adenosylhomocysteine + PE-NMe(11M5/13D5)
PE-NMe(11M5/13D5) + S-Adenosylmethionine => PE-NMe2(11M5/13D5) + S-Adenosylhomocysteine
S-Adenosylmethionine + PE-NMe2(11M5/13D5) => S-Adenosylhomocysteine + PC(11M5/13D5)
S-Adenosylmethionine + PE(11M5/9D3) => S-Adenosylhomocysteine + PE-NMe(11M5/9D3)
PE-NMe(11M5/9D3) + S-Adenosylmethionine => PE-NMe2(11M5/9D3) + S-Adenosylhomocysteine
S-Adenosylmethionine + PE-NMe2(11M5/9D3) => S-Adenosylhomocysteine + PC(11M5/9D3)
S-Adenosylmethionine + PE(11M5/9D5) => S-Adenosylhomocysteine + PE-NMe(11M5/9D5)
PE-NMe(11M5/9D5) + S-Adenosylmethionine => PE-NMe2(11M5/9D5) + S-Adenosylhomocysteine
S-Adenosylmethionine + PE-NMe2(11M5/9D5) => S-Adenosylhomocysteine + PC(11M5/9D5)
S-Adenosylmethionine + PE(11M5/11M3) => S-Adenosylhomocysteine + PE-NMe(11M5/11M3)
PE-NMe(11M5/11M3) + S-Adenosylmethionine => PE-NMe2(11M5/11M3) + S-Adenosylhomocysteine
S-Adenosylmethionine + PE-NMe2(11M5/11M3) => S-Adenosylhomocysteine + PC(11M5/11M3)
S-Adenosylmethionine + PE(11M5/11M5) => S-Adenosylhomocysteine + PE-NMe(11M5/11M5)
PE-NMe(11M5/11M5) + S-Adenosylmethionine => PE-NMe2(11M5/11M5) + S-Adenosylhomocysteine
S-Adenosylmethionine + PE-NMe2(11M5/11M5) => S-Adenosylhomocysteine + PC(11M5/11M5)
S-Adenosylmethionine + PE(11M5/13M5) => S-Adenosylhomocysteine + PE-NMe(11M5/13M5)
PE-NMe(11M5/13M5) + S-Adenosylmethionine => PE-NMe2(11M5/13M5) + S-Adenosylhomocysteine
S-Adenosylmethionine + PE-NMe2(11M5/13M5) => S-Adenosylhomocysteine + PC(11M5/13M5)
S-Adenosylmethionine + PE(11M5/9M5) => S-Adenosylhomocysteine + PE-NMe(11M5/9M5)
PE-NMe(11M5/9M5) + S-Adenosylmethionine => PE-NMe2(11M5/9M5) + S-Adenosylhomocysteine
S-Adenosylmethionine + PE-NMe2(11M5/9M5) => S-Adenosylhomocysteine + PC(11M5/9M5)
S-Adenosylmethionine + PE(13M5/11D3) => S-Adenosylhomocysteine + PE-NMe(13M5/11D3)
PE-NMe(13M5/11D3) + S-Adenosylmethionine => PE-NMe2(13M5/11D3) + S-Adenosylhomocysteine
S-Adenosylmethionine + PE-NMe2(13M5/11D3) => S-Adenosylhomocysteine + PC(13M5/11D3)
S-Adenosylmethionine + PE(13M5/11D5) => S-Adenosylhomocysteine + PE-NMe(13M5/11D5)
PE-NMe(13M5/11D5) + S-Adenosylmethionine => PE-NMe2(13M5/11D5) + S-Adenosylhomocysteine
S-Adenosylmethionine + PE-NMe2(13M5/11D5) => S-Adenosylhomocysteine + PC(13M5/11D5)
S-Adenosylmethionine + PE(13M5/13D5) => S-Adenosylhomocysteine + PE-NMe(13M5/13D5)
PE-NMe(13M5/13D5) + S-Adenosylmethionine => PE-NMe2(13M5/13D5) + S-Adenosylhomocysteine
S-Adenosylmethionine + PE-NMe2(13M5/13D5) => S-Adenosylhomocysteine + PC(13M5/13D5)
S-Adenosylmethionine + PE(13M5/9D3) => S-Adenosylhomocysteine + PE-NMe(13M5/9D3)
PE-NMe(13M5/9D3) + S-Adenosylmethionine => PE-NMe2(13M5/9D3) + S-Adenosylhomocysteine
S-Adenosylmethionine + PE-NMe2(13M5/9D3) => S-Adenosylhomocysteine + PC(13M5/9D3)
S-Adenosylmethionine + PE(13M5/9D5) => S-Adenosylhomocysteine + PE-NMe(13M5/9D5)
PE-NMe(13M5/9D5) + S-Adenosylmethionine => PE-NMe2(13M5/9D5) + S-Adenosylhomocysteine
S-Adenosylmethionine + PE-NMe2(13M5/9D5) => S-Adenosylhomocysteine + PC(13M5/9D5)
S-Adenosylmethionine + PE(13M5/11M3) => S-Adenosylhomocysteine + PE-NMe(13M5/11M3)
PE-NMe(13M5/11M3) + S-Adenosylmethionine => PE-NMe2(13M5/11M3) + S-Adenosylhomocysteine
S-Adenosylmethionine + PE-NMe2(13M5/11M3) => S-Adenosylhomocysteine + PC(13M5/11M3)
S-Adenosylmethionine + PE(13M5/11M5) => S-Adenosylhomocysteine + PE-NMe(13M5/11M5)
PE-NMe(13M5/11M5) + S-Adenosylmethionine => PE-NMe2(13M5/11M5) + S-Adenosylhomocysteine
S-Adenosylmethionine + PE-NMe2(13M5/11M5) => S-Adenosylhomocysteine + PC(13M5/11M5)
S-Adenosylmethionine + PE(13M5/13M5) => S-Adenosylhomocysteine + PE-NMe(13M5/13M5)
PE-NMe(13M5/13M5) + S-Adenosylmethionine => PE-NMe2(13M5/13M5) + S-Adenosylhomocysteine
S-Adenosylmethionine + PE-NMe2(13M5/13M5) => S-Adenosylhomocysteine + PC(13M5/13M5)
S-Adenosylmethionine + PE(13M5/9M5) => S-Adenosylhomocysteine + PE-NMe(13M5/9M5)
PE-NMe(13M5/9M5) + S-Adenosylmethionine => PE-NMe2(13M5/9M5) + S-Adenosylhomocysteine
S-Adenosylmethionine + PE-NMe2(13M5/9M5) => S-Adenosylhomocysteine + PC(13M5/9M5)
S-Adenosylmethionine + PE(9M5/11D3) => S-Adenosylhomocysteine + PE-NMe(9M5/11D3)
PE-NMe(9M5/11D3) + S-Adenosylmethionine => PE-NMe2(9M5/11D3) + S-Adenosylhomocysteine
S-Adenosylmethionine + PE-NMe2(9M5/11D3) => S-Adenosylhomocysteine + PC(9M5/11D3)
S-Adenosylmethionine + PE(9M5/11D5) => S-Adenosylhomocysteine + PE-NMe(9M5/11D5)
PE-NMe(9M5/11D5) + S-Adenosylmethionine => PE-NMe2(9M5/11D5) + S-Adenosylhomocysteine
S-Adenosylmethionine + PE-NMe2(9M5/11D5) => S-Adenosylhomocysteine + PC(9M5/11D5)
S-Adenosylmethionine + PE(9M5/13D5) => S-Adenosylhomocysteine + PE-NMe(9M5/13D5)
PE-NMe(9M5/13D5) + S-Adenosylmethionine => PE-NMe2(9M5/13D5) + S-Adenosylhomocysteine
S-Adenosylmethionine + PE-NMe2(9M5/13D5) => S-Adenosylhomocysteine + PC(9M5/13D5)
S-Adenosylmethionine + PE(9M5/9D3) => S-Adenosylhomocysteine + PE-NMe(9M5/9D3)
PE-NMe(9M5/9D3) + S-Adenosylmethionine => PE-NMe2(9M5/9D3) + S-Adenosylhomocysteine
S-Adenosylmethionine + PE-NMe2(9M5/9D3) => S-Adenosylhomocysteine + PC(9M5/9D3)
S-Adenosylmethionine + PE(9M5/9D5) => S-Adenosylhomocysteine + PE-NMe(9M5/9D5)
PE-NMe(9M5/9D5) + S-Adenosylmethionine => PE-NMe2(9M5/9D5) + S-Adenosylhomocysteine
S-Adenosylmethionine + PE-NMe2(9M5/9D5) => S-Adenosylhomocysteine + PC(9M5/9D5)
S-Adenosylmethionine + PE(9M5/11M3) => S-Adenosylhomocysteine + PE-NMe(9M5/11M3)
PE-NMe(9M5/11M3) + S-Adenosylmethionine => PE-NMe2(9M5/11M3) + S-Adenosylhomocysteine
S-Adenosylmethionine + PE-NMe2(9M5/11M3) => S-Adenosylhomocysteine + PC(9M5/11M3)
S-Adenosylmethionine + PE(9M5/11M5) => S-Adenosylhomocysteine + PE-NMe(9M5/11M5)
PE-NMe(9M5/11M5) + S-Adenosylmethionine => PE-NMe2(9M5/11M5) + S-Adenosylhomocysteine
S-Adenosylmethionine + PE-NMe2(9M5/11M5) => S-Adenosylhomocysteine + PC(9M5/11M5)
S-Adenosylmethionine + PE(9M5/13M5) => S-Adenosylhomocysteine + PE-NMe(9M5/13M5)
PE-NMe(9M5/13M5) + S-Adenosylmethionine => PE-NMe2(9M5/13M5) + S-Adenosylhomocysteine
S-Adenosylmethionine + PE-NMe2(9M5/13M5) => S-Adenosylhomocysteine + PC(9M5/13M5)
S-Adenosylmethionine + PE(9M5/9M5) => S-Adenosylhomocysteine + PE-NMe(9M5/9M5)
PE-NMe(9M5/9M5) + S-Adenosylmethionine => PE-NMe2(9M5/9M5) + S-Adenosylhomocysteine
S-Adenosylmethionine + PE-NMe2(9M5/9M5) => S-Adenosylhomocysteine + PC(9M5/9M5)